Glyoxylate and dicarboxylate metabolism in Streptococcus pneumoniae PNI0010
Subsystem of AGORA2 Streptococcus pneumoniae PNI0010, a genome-scale metabolic model of Streptococcus pneumoniae PNI0010, version 2.01. It holds 3 reactions and 2 genes.

- 2-phosphonatoglycolate(3-) + H2O -> glycolate + phosphate in the cytosol. Phosphoglycolate Phosphatase (EC 3.1.3.18), encoded by PNI0010_RS04745.
- 2-Hydroxy-3-oxopropanoate + H+ + NADH -> D-glycerate + NAD+ in the cytosol. tartronate semialdehyde reductase irreversible, encoded by PNI0010_RS13025.
- 2-Hydroxy-3-oxopropanoate + H+ + NADPH <-> D-glycerate + NADP+ in the cytosol. tartronate semialdehyde reductase, NADP (EC 1.1.1.60), encoded by PNI0010_RS13025.

Genes: PNI0010_RS04745, PNI0010_RS13025